One subsystem of KBase model GCF_000092645.1, a genome-scale metabolic model of Thermobispora bispora DSM 43833: 24 reactions and 54 genes.
The model file names no subsystems; reactions are grouped by the subsystem or pathway that their identifiers have in BiGG, VMH, KEGG or MetaCyc, so a group may be only a fragment of its pathway.

- H2O [cytosol] + ATP [cytosol] + Xylose [extracellular space] → ADP [cytosol] + Phosphate [cytosol] + H+ [cytosol] + Xylose [cytosol]. D-xylose transport via ABC system, encoded by TBIS_RS11260 and TBIS_RS11265 and TBIS_RS11270.
- H2O [cytosol] + ATP [cytosol] + Cbl [extracellular space] → ADP [cytosol] + Phosphate [cytosol] + H+ [cytosol] + Cbl [cytosol]. Cob(1)alamin transport via ABC system (EC 3.6.3.33), encoded by TBIS_RS06165 and TBIS_RS17440 and TBIS_RS17435.
- H2O [cytosol] + ATP [cytosol] + L-Leucine [extracellular space] → ADP [cytosol] + Phosphate [cytosol] + H+ [cytosol] + L-Leucine [cytosol]. nonpolar-amino-acid-transporting ATPase (EC 3.6.3.22), encoded by (TBIS_RS02055 and TBIS_RS07360 and TBIS_RS07320 and TBIS_RS02105) or TBIS_RS07340 or (TBIS_RS02045 and TBIS_RS02115 and TBIS_RS07305) or (TBIS_RS02050 and TBIS_RS02100 and TBIS_RS07355 and TBIS_RS07315) or (TBIS_RS02110 and TBIS_RS07345 and TBIS_RS02040 and TBIS_RS07310).
- H2O [cytosol] + ATP [cytosol] + L-Methionine [extracellular space] → ADP [cytosol] + Phosphate [cytosol] + L-Methionine [cytosol] + H+ [cytosol]. nonpolar-amino-acid-transporting ATPase (EC 3.6.3.22), encoded by TBIS_RS09450 and TBIS_RS09445.
- H2O [cytosol] + ATP [cytosol] + ethanesulfonate [extracellular space] → ADP [cytosol] + Phosphate [cytosol] + H+ [cytosol] + ethanesulfonate [cytosol]. ethanesulfonate transport via ABC system, encoded by TBIS_RS07750 and TBIS_RS07745 and TBIS_RS06905 and TBIS_RS06625 and TBIS_RS06910 and TBIS_RS06900 and TBIS_RS07755.
- H2O [cytosol] + ATP [cytosol] + Taurine [extracellular space] → ADP [cytosol] + Phosphate [cytosol] + H+ [cytosol] + Taurine [cytosol]. ATP phosphohydrolase (taurine-importing) (EC 3.6.3.36, 3.A.1.17.-), encoded by (TBIS_RS07750 and TBIS_RS07745 and TBIS_RS06905 and TBIS_RS06625 and TBIS_RS06910 and TBIS_RS06900 and TBIS_RS07755) or TBIS_RS06620.
- H2O [cytosol] + ATP [cytosol] + Spermidine [extracellular space] → ADP [cytosol] + Phosphate [cytosol] + H+ [cytosol] + Spermidine [cytosol]. spermidine transport via ABC system (EC 3.6.3.31), encoded by TBIS_RS05170 and TBIS_RS05040 and TBIS_RS05050 and TBIS_RS05055 and TBIS_RS07915 and TBIS_RS07910 and TBIS_RS07905.
- H2O [cytosol] + ATP [cytosol] + D-Methionine [extracellular space] → ADP [cytosol] + Phosphate [cytosol] + H+ [cytosol] + D-Methionine [cytosol]. D-methionine transport via ABC system (EC 7.4.2.j), encoded by TBIS_RS09450 and TBIS_RS09445.
- H2O [cytosol] + ATP [cytosol] + Putrescine [extracellular space] → ADP [cytosol] + Phosphate [cytosol] + H+ [cytosol] + Putrescine [cytosol]. putrescine transport via ABC system (EC 3.6.3.31), encoded by TBIS_RS05170 and TBIS_RS05040 and TBIS_RS05050 and TBIS_RS05055 and TBIS_RS07915 and TBIS_RS07910 and TBIS_RS07905.
- H2O [cytosol] + ATP [cytosol] + L-Arabinose [extracellular space] → ADP [cytosol] + Phosphate [cytosol] + H+ [cytosol] + L-Arabinose [cytosol]. L-arabinose transport via ABC system, encoded by TBIS_RS11960.
- H2O [cytosol] + ATP [cytosol] + Amylotriose [extracellular space] → ADP [cytosol] + Phosphate [cytosol] + H+ [cytosol] + Amylotriose [cytosol]. ATP phosphohydrolase (disaccharide-importing) (EC 3.6.3.18), encoded by TBIS_RS16165 and TBIS_RS16155 and TBIS_RS04335 and TBIS_RS09340 and TBIS_RS09345 and TBIS_RS09335 and TBIS_RS16160.
- H2O [cytosol] + ATP [cytosol] + Maltose [extracellular space] → ADP [cytosol] + Phosphate [cytosol] + H+ [cytosol] + Maltose [cytosol]. Maltose-ABC transport (EC 3.6.3.18, 3.6.3.19, 3.A.1.1.-), encoded by TBIS_RS11960 or (TBIS_RS16165 and TBIS_RS16155 and TBIS_RS04335 and TBIS_RS09340 and TBIS_RS09345 and TBIS_RS09335 and TBIS_RS16160).
- H2O [cytosol] + ATP [cytosol] + Isethionate [extracellular space] → ADP [cytosol] + Phosphate [cytosol] + H+ [cytosol] + Isethionate [cytosol]. Isethionate transport via ABC system, encoded by TBIS_RS07750 and TBIS_RS07745 and TBIS_RS06905 and TBIS_RS06625 and TBIS_RS06910 and TBIS_RS06900 and TBIS_RS07755.
- H2O [cytosol] + ATP [cytosol] + butanesulfonate [extracellular space] → ADP [cytosol] + Phosphate [cytosol] + H+ [cytosol] + butanesulfonate [cytosol]. butanesulfonate transport via ABC system, encoded by TBIS_RS07750 and TBIS_RS07745 and TBIS_RS06905 and TBIS_RS06625 and TBIS_RS06910 and TBIS_RS06900 and TBIS_RS07755.
- H2O [cytosol] + ATP [cytosol] + D-Ribose [extracellular space] → ADP [cytosol] + Phosphate [cytosol] + H+ [cytosol] + D-Ribose [cytosol]. monosaccharide-transporting ATPase (EC 3.6.3.17), encoded by TBIS_RS05975 and TBIS_RS05970 and TBIS_RS12810 and TBIS_RS05980 and TBIS_RS14300.
- H2O [cytosol] + ATP [cytosol] + Sulfoacetate [extracellular space] → ADP [cytosol] + Phosphate [cytosol] + H+ [cytosol] + Sulfoacetate [cytosol]. sulfoacetate transport via ABC system, encoded by TBIS_RS07750 and TBIS_RS07745 and TBIS_RS06905 and TBIS_RS06625 and TBIS_RS06910 and TBIS_RS06900 and TBIS_RS07755.
- H2O [cytosol] + ATP [cytosol] + Maltohexaose [extracellular space] → ADP [cytosol] + Phosphate [cytosol] + H+ [cytosol] + Maltohexaose [cytosol]. maltohexaose transport via ABC system, encoded by (TBIS_RS16160 and TBIS_RS09340) or (TBIS_RS09335 and TBIS_RS16155) or (TBIS_RS16165 and TBIS_RS04335 and TBIS_RS09345).
- H2O [cytosol] + ATP [cytosol] + L-Isoleucine [extracellular space] → ADP [cytosol] + Phosphate [cytosol] + H+ [cytosol] + L-Isoleucine [cytosol]. nonpolar-amino-acid-transporting ATPase (EC 3.6.3.22), encoded by (TBIS_RS02055 and TBIS_RS07360 and TBIS_RS07320 and TBIS_RS02105) or TBIS_RS07340 or (TBIS_RS02045 and TBIS_RS02115 and TBIS_RS07305) or (TBIS_RS02050 and TBIS_RS02100 and TBIS_RS07355 and TBIS_RS07315) or (TBIS_RS02110 and TBIS_RS07345 and TBIS_RS02040 and TBIS_RS07310).
- H2O [cytosol] + ATP [cytosol] + methanesulfonate [extracellular space] → ADP [cytosol] + Phosphate [cytosol] + H+ [cytosol] + methanesulfonate [cytosol]. methanesulfonate transport via ABC system, encoded by TBIS_RS07750 and TBIS_RS07745 and TBIS_RS06905 and TBIS_RS06625 and TBIS_RS06910 and TBIS_RS06900 and TBIS_RS07755.
- H2O [cytosol] + ATP [cytosol] + L-Glutamine [extracellular space] → ADP [cytosol] + Phosphate [cytosol] + L-Glutamine [cytosol] + H+ [cytosol]. ATP phosphohydrolase (polar-amino-acid-importing) (EC 3.6.3.21, 7.4.2.1), encoded by TBIS_RS08655.
- H2O [cytosol] + ATP [cytosol] + L-Valine [extracellular space] → ADP [cytosol] + Phosphate [cytosol] + H+ [cytosol] + L-Valine [cytosol]. nonpolar-amino-acid-transporting ATPase (EC 3.6.3.22), encoded by (TBIS_RS07360 and TBIS_RS02055 and TBIS_RS07320 and TBIS_RS02105) or TBIS_RS07340 or (TBIS_RS02045 and TBIS_RS02115 and TBIS_RS07305) or (TBIS_RS02050 and TBIS_RS02100 and TBIS_RS07355 and TBIS_RS07315) or (TBIS_RS02110 and TBIS_RS07345 and TBIS_RS02040 and TBIS_RS07310).
- H2O [cytosol] + ATP [cytosol] + Thiamin [extracellular space] → ADP [cytosol] + Phosphate [cytosol] + H+ [cytosol] + Thiamin [cytosol]. thiamine transport via ABC system (EC 7.6.2.p), encoded by TBIS_RS08575.
- H2O [cytosol] + ATP [cytosol] + D-Glucose [extracellular space] → ADP [cytosol] + Phosphate [cytosol] + D-Glucose [cytosol] + H+ [cytosol]. D-Glucose-ABC transport (EC 7.5.2.-), encoded by TBIS_RS11960.
- Mn2+ [extracellular space] + H+ [extracellular space] → Mn2+ [cytosol] + H+ [cytosol]. manganese transport in via proton symport (EC 2.A.55.-.-), no gene assigned.

Genes: TBIS_RS11260, TBIS_RS11265, TBIS_RS11270, TBIS_RS06165, TBIS_RS17440, TBIS_RS17435, TBIS_RS02055, TBIS_RS07360, TBIS_RS07320, TBIS_RS02105, TBIS_RS07340, TBIS_RS02045, TBIS_RS02115, TBIS_RS07305, TBIS_RS02050, TBIS_RS02100, TBIS_RS07355, TBIS_RS07315, TBIS_RS02110, TBIS_RS07345, TBIS_RS02040, TBIS_RS07310, TBIS_RS09450, TBIS_RS09445, TBIS_RS07750, TBIS_RS07745, TBIS_RS06905, TBIS_RS06625, TBIS_RS06910, TBIS_RS06900, TBIS_RS07755, TBIS_RS06620, TBIS_RS05170, TBIS_RS05040, TBIS_RS05050, TBIS_RS05055, TBIS_RS07915, TBIS_RS07910, TBIS_RS07905, TBIS_RS11960, TBIS_RS16165, TBIS_RS16155, TBIS_RS04335, TBIS_RS09340, TBIS_RS09345, TBIS_RS09335, TBIS_RS16160, TBIS_RS05975, TBIS_RS05970, TBIS_RS12810, TBIS_RS05980, TBIS_RS14300, TBIS_RS08655, TBIS_RS08575

Subsystem: Transport, Inner Membrane